1 (AndySomogyi/sbmlsolver): genome-scale metabolic model of an organism or community that the file does not name
File 1.sbml in the GitHub repository AndySomogyi/sbmlsolver.

The model has 334 reactions, 100 metabolites and 0 genes. Metabolites by compartment: default_compartment 100.

Subsystems (reactions, genes):
- Reactions with no subsystem: 334, 0